AGORA2 Raoultella ornithinolytica B6: Heme synthesis
Organism: Raoultella ornithinolytica B6
9 reactions and 8 genes.

1. Ferrochelatase, Cytosol (FCLTc)
   Fe2+ + Protoporphyrin => 2 H+ + Protoheme  (cytosol)
   Genes: BN1645_RS14210

2. Heme O synthase (HEMEOS), EC 2.5.1.-
   Farnesyl diphosphate + H2O + Protoheme => Heme O + Diphosphate  (cytosol)
   Genes: BN1645_RS14535

3. glutamate-1-semialdehyde aminotransferase (G1SAT), EC 5.4.3.8
   L-Glutamate 1-semialdehyde <=> 5-Amino-4-oxopentanoate  (cytosol)
   Genes: BN1645_RS15580

4. Porphobilinogen Synthase (PPBNGS), EC 4.2.1.24
   2 5-Amino-4-oxopentanoate => 2 H2O + H+ + Porphobilinogen  (cytosol)
   Genes: BN1645_RS14930

5. Hydroxymethylbilane Synthase (HMBS), EC 2.5.1.61, 4.3.1.8
   H2O + 4 Porphobilinogen => Hydroxymethylbilane + 4 Ammonium  (cytosol)
   Genes: BN1645_RS19200

6. Uroporphyrinogen-Iii Synthase (UPP3S), EC 4.2.1.75
   Hydroxymethylbilane => H2O + Uroporphyrinogen III  (cytosol)
   Genes: BN1645_RS19205

7. Uroporphyrinogen Decarboxylase (Uroporphyrinogen Iii) (UPPDC1), EC 4.1.1.37
   4 H+ + Uroporphyrinogen III => 4 CO2 + Coproporphyrinogen III  (cytosol)
   Genes: BN1645_RS18830

8. Coproporphyrinogen Oxidase (O2 Required) (CPPPGO), EC 1.3.3.3
   Coproporphyrinogen III + 2 H+ + O2 => 2 CO2 + 2 H2O + Protoporphyrinogen IX  (cytosol)
   Genes: BN1645_RS00570

9. uroporphyrinogen decarboxylase (uroporphyrinogen I) (UPPDC2b), EC 4.1.1.37
   UroporphyrinogenI + 4 H+ => 4 CO2 + Coproporphyrinogen I  (cytosol)
   Genes: BN1645_RS18830